A KEGG organism pathway
Organism: Enterococcus faecalis ATCC 29212 (Prokaryotes > Bacteria > Bacilli > Enterococcus)
The steps and any description are KEGG's general ones. This genome's genes are matched to them by orthology.

## Genes
* secE (DR75_1423): preprotein translocase, SecE subunit [K03073]
* secG (DR75_1324): preprotein translocase, SecG subunit [K03075]
* secY (DR75_2251): preprotein translocase, SecY subunit [K03076]
* yajC (DR75_2834): preprotein translocase, YajC subunit [K03210]
* yidC (DR75_1151): membrane insertase, YidC/Oxa1 family domain protein [K03217]
* yidC (DR75_2049): membrane insertase, YidC/Oxa1 family domain protein [K03217]
* secA (DR75_761): preprotein translocase, SecA subunit [K03070; EC 7.4.2.8]
* ftsY (DR75_1814): signal recognition particle-docking protein FtsY [K03110]
* ffh (DR75_699): signal recognition particle protein [K03106; EC 3.6.5.4]
* DR75_2936: type IV secretory system Conjugative DNA transfer family protein

This pathway is Bacterial secretion system - Enterococcus faecalis ATCC 29212.
KEGG pathway efq03070
Class: Environmental Information Processing > Membrane transport
